Cysteine Metabolism in Flavonifractor plautii YL31
Subsystem of EMBL GEMs Flavonifractor plautii YL31, a genome-scale metabolic model of Flavonifractor plautii YL31. It holds 9 reactions and 10 genes.
The model file names no subsystems; reactions are grouped by the subsystem or pathway that their identifiers have in BiGG, VMH, KEGG or MetaCyc, so a group may be only a fragment of its pathway.

1. Alanyl aminopeptidase (cys-gly) (AMPTASECG), EC 3.4.13.18
   Cys-Gly + H2O => L-Cysteine + Glycine  (cytosol)
   Genes: WP_009257456.1 or WP_065535655.1

2. Cysteine desulfurase (CYSDSF)
   L-Cysteine => L-Alanine + Sulfur  (cytosol)
   Genes: WP_009257456.1

3. Sulfate adenyltransferase (SADT2), EC 2.7.7.4
   ATP + GTP + H2O + Sulfate => Adenosine 5'-phosphosulfate + GDP + Phosphate + Diphosphate  (cytosol)
   Genes: tuf [WP_007495837_1]

4. Adenylyl-sulfate kinase (ADSK), EC 2.7.1.25
   Adenosine 5'-phosphosulfate + ATP => ADP + H+ + 3'-Phosphoadenylyl sulfate  (cytosol)
   Genes: WP_024725270.1

5. Phosphoadenylyl-sulfate reductase (thioredoxin) (PAPSR), EC 1.8.4.8
   3'-Phosphoadenylyl sulfate + Reduced thioredoxin => 2 H+ + Adenosine 3',5'-bisphosphate + Sulfite + Oxidized thioredoxin  (cytosol)
   Genes: WP_055271785.1 or WP_087358705.1

6. 3',5'-bisphosphate nucleotidase (BPNT), EC 3.1.3.7
   H2O + Adenosine 3',5'-bisphosphate => AMP + Phosphate  (cytosol)

7. Serine O-acetyltransferase (SERAT), EC 2.3.1.30
   Acetyl-CoA + L-Serine <=> O-Acetyl-L-serine + CoA  (cytosol)
   Genes: WP_065534946.1

8. Cysteine synthase (CYSS), EC 2.5.1.65
   O-Acetyl-L-serine + Hydrogen sulfide => Acetate + L-Cysteine + H+  (cytosol)
   Genes: GXM20_RS06750 [WP_007488234_1] or WP_065535539.1

9. O-acetyl-L-serine sulfhydrylase (SLCYSS), EC 2.5.1.47
   O-Acetyl-L-serine + Thiosulfate => Acetate + S-Sulfo-L-cysteine  (cytosol)
   Genes: WP_009260627.1